One subsystem of 2572075.3 (emmamglass/Bacterial_Pathogens_GENRE_Database), a genome-scale metabolic model of Campylobacter jejuni: 19 reactions and 16 genes.
The model file names no subsystems; reactions are grouped by the subsystem or pathway that their identifiers have in BiGG, VMH, KEGG or MetaCyc, so a group may be only a fragment of its pathway.
The model names genes by KEGG entries, such as non:NOS3756_12040. These are probably homologs, not this organism's own genes.

- S-Adenosyl-L-methionine + delta-Tocopherol → S-Adenosyl-homocysteine + beta-Tocopherol + H+ in the cytosol. RXN-2562 (EC 2.1.1.95), encoded by non:NOS3756_12040.
- 2-Polyprenyl-6-methoxy-1,4-benzoquinone + S-Adenosyl-L-methionine ⇌ 2-Polyprenyl-3-methyl-6-methoxy-1,4-benzoquinone + S-Adenosyl-homocysteine + H+ in the cytosol. R08774 (EC 2.1.1.201), encoded by wol:WD_0393 or cjj:CJJ81176_0346.
- 2dmmq7 + S-Adenosyl-L-methionine ⇌ mql7 + S-Adenosyl-homocysteine + H+ in the cytosol. S-Adenosyl-L-Methione:Demethylmenaquinone Methyltransferase (EC 2.1.1.163), encoded by wol:WD_0393 or cjj:CJJ81176_0346.
- Demethylmenaquinol + S-Adenosyl-L-methionine ⇌ Menaquinol + S-Adenosyl-homocysteine + H+ in the cytosol. S-adenosyl-L-methione:demethylmenaquinol methyltransferase (EC 2.1.1.163), encoded by wol:WD_0393 or cjj:CJJ81176_0346.
- 2-Octaprenyl-3-methyl-5-hydroxy-6-methoxy-1,4-benzoquinone + S-Adenosyl-L-methionine ⇌ Ubiquinone-8 + S-Adenosyl-homocysteine + 3 H+ in the cytosol. R05614 (EC 2.1.1.64), encoded by cij:WG74_04900 or hdu:HD_1750 or csf:CSUB8523_0044.
- 2-Octaprenyl-6-hydroxyphenol + S-Adenosyl-L-methionine ⇌ 2-Octaprenyl-6-methoxyphenol + S-Adenosyl-homocysteine + H+ in the cytosol. S-Adenosyl-L-Methionine:3-(All-Trans-Octaprenyl)Benzene-1,2-Diol 2-O-Methyltransferase (EC 2.1.1.222), encoded by cij:WG74_04900 or hdu:HD_1750 or csf:CSUB8523_0044.
- 3-Polyprenylcatechol + S-Adenosyl-L-methionine ⇌ 2-Polyprenyl-6-methoxyphenol + S-Adenosyl-homocysteine + H+ in the cytosol. S-Adenosyl-L-Methionine:3-Polyprenylcatechol 1-O-Methyltransferase; (EC 2.1.1.-, 2.1.1.222), encoded by cij:WG74_04900 or hdu:HD_1750 or csf:CSUB8523_0044.
- 2-Polyprenyl-3-methyl-5-hydroxy-6-methoxy-1,4-benzoquinone + S-Adenosyl-L-methionine ⇌ Q + S-Adenosyl-homocysteine in the cytosol. R08781 (EC 2.1.1.114, 2.1.1.64), encoded by cij:WG74_04900 or hdu:HD_1750 or csf:CSUB8523_0044.
- NADH + H+ + mql7 ⇌ NAD + Menaquinol in the cytosol. Nadh:Menaquinone Oxidoreductase (EC 1.6.5.2), encoded by meth:MBMB1_1731.
- gamma-Tocopherol + S-Adenosyl-L-methionine → Vitamin E + S-Adenosyl-homocysteine + H+ in the cytosol. S-adenosyl-L-methionine:gamma-tocopherol 5-O-methyltransferase (EC 2.1.1.95), encoded by non:NOS3756_12040.
- 2-Octaprenyl-6-methoxy-1,4-benzoquinone + S-Adenosyl-L-methionine → 2-Octaprenyl-3-methyl-6-methoxy-1,4-benzoquinone + S-Adenosyl-homocysteine + H+ in the cytosol. rxn03397_c (EC 2.1.1.201), encoded by wol:WD_0393 or cjj:CJJ81176_0346.
- Demethylphylloquinone + S-Adenosyl-L-methionine → Vitamin K1 + S-Adenosyl-homocysteine + H+ in the cytosol. rxn04674 (EC 2.1.1.163), encoded by wol:WD_0393 or cjj:CJJ81176_0346.
- Vitamin K1 + AH2 ⇌ Phytonadiol + A in the cytosol. Nadh:Phylloquinone Oxidoreductase (EC 1.6.5.2), encoded by meth:MBMB1_1731.
- 2-Polyprenylphenol + CO2 ⇌ 4-Hydroxy-3-polyprenylbenzoate + H+ in the cytosol. 4-hydroxy-3-polyprenylbenzoate carboxy-lyase (EC 4.1.1.-), encoded by cje:Cj0768c or cji:CJSA_0513.
- Polyprenyl diphosphate + 4-Hydroxybenzoate ⇌ PPi + H+ + 4-Hydroxy-3-polyprenylbenzoate in the cytosol. Polyisopentenylpyrolinate:4-hydroxybenzoate nonaprenyltransferase (EC 2.5.1.-, 2.5.1.39), encoded by cje:Cj0164c.
- 2-Oxoglutarate + L-Tyrosine ⇌ p-hydroxyphenylpyruvate + L-Glutamate in the cytosol. Tyrosine Transaminase (EC 2.6.1.1, 2.6.1.5, 2.6.1.57), encoded by cjer:H730_04675 or cje:Cj0317 or cje:Cj1437c.
- 4-Hydroxybenzoyl-CoA + H2O → CoA + H+ + 4-Hydroxybenzoate in the cytosol. 4-Hydroxybenzoyl-CoA hydrolase (EC 3.1.2.23), encoded by ppv:NJ69_12425.
- Farnesylfarnesylgeraniol + 4-Hydroxybenzoate → PPi + H+ + 3-Octaprenyl-4-hydroxybenzoate in the cytosol. All-Trans-Octaprenyl-Diphosphate:4-Hydroxybenzoate 3-Octaprenyltransferase (EC 2.5.1.-, 2.5.1.39), encoded by cje:Cj0164c.
- Dehypoxanthine futalosine → Cyclic de-hypoxanthine futalosine + 2 H+ in the cytosol. R08588 (EC 1.21.-.-), encoded by cjj:CJJ81176_0487 or tmai:FVE67_02820.

Genes: non:NOS3756_12040, wol:WD_0393, cjj:CJJ81176_0346, cij:WG74_04900, hdu:HD_1750, csf:CSUB8523_0044, cje:Cj0768c, cji:CJSA_0513, cjer:H730_04675, cje:Cj0317, cje:Cj1437c, meth:MBMB1_1731, cje:Cj0164c, ppv:NJ69_12425, cjj:CJJ81176_0487, tmai:FVE67_02820

Subsystem: Ubiquinone and other terpenoid-quinone biosynthesis